A KEGG organism pathway
Organism: Polymorphospora rubra (Prokaryotes > Bacteria > Actinomycetota > Polymorphospora)
Genes are placed on KEGG's reference pathway by orthology. The organism may not use every step.

[Reaction sequence 1]
1. ADP => dADP. dADP + Thioredoxin disulfide + H2O <=> Thioredoxin + ADP (R02017, EC 1.17.4.1). Catalysed by ribonucleoside-diphosphate reductase alpha chain: nrdA (Prubr_41550), Prubr_57010; ribonucleoside-diphosphate reductase beta chain: nrdB (Prubr_57020).
2. dADP <=> dATP. ATP + dADP <=> ADP + dATP (R01137, EC 2.7.4.6). Catalysed by nucleoside-diphosphate kinase: ndk (Prubr_08600).
3. New starting compound: GDP => dGDP. dGDP + Thioredoxin disulfide + H2O <=> GDP + Thioredoxin (R02019, EC 1.17.4.1). Catalysed by ribonucleoside-diphosphate reductase alpha chain: nrdA, Prubr_57010; ribonucleoside-diphosphate reductase beta chain: nrdB.
4. dGDP <=> dGTP. ATP + dGDP <=> ADP + dGTP (R01857, EC 2.7.4.6). Catalysed by nucleoside-diphosphate kinase: ndk.
5. New starting compound: CDP => dCDP. dCDP + Thioredoxin disulfide + H2O <=> Thioredoxin + CDP (R02024, EC 1.17.4.1). Catalysed by ribonucleoside-diphosphate reductase alpha chain: nrdA, Prubr_57010; ribonucleoside-diphosphate reductase beta chain: nrdB.
6. dCDP <=> dCTP. ATP + dCDP <=> ADP + dCTP (R02326, EC 2.7.4.6). Catalysed by nucleoside-diphosphate kinase: ndk.
7. New starting compound: UDP <=> dUDP. dUDP + Thioredoxin disulfide + H2O <=> Thioredoxin + UDP (R02018, EC 1.17.4.1). Catalysed by ribonucleoside-diphosphate reductase alpha chain: nrdA, Prubr_57010; ribonucleoside-diphosphate reductase beta chain: nrdB.
8. dUDP <=> dUTP. ATP + dUDP <=> ADP + dUTP (R02331, EC 2.7.4.6). Catalysed by nucleoside-diphosphate kinase: ndk.

[Reaction sequence 2]
1. UDP <=> dUDP. Reaction R02018 (nrdA, Prubr_57010, nrdB), as in step 7 of reaction sequence 1.
2. dUDP <=> dUTP. Reaction R02331 (ndk), as in step 8 of reaction sequence 1.
3. dUTP => dUMP. dUTP + H2O <=> dUMP + Diphosphate (R02100, EC 3.6.1.23). Catalysed by dUTP diphosphatase: Prubr_42010.
4. dUMP => dTMP. 5,10-Methylenetetrahydrofolate + dUMP + NADPH + H+ <=> Tetrahydrofolate + dTMP + NADP+ (R06613, EC 2.1.1.148). Catalysed by thymidylate synthase (FAD): thyX (Prubr_40770).
5. dTMP => dTDP. ATP + dTMP <=> ADP + dTDP (R02094, EC 2.7.4.9). Catalysed by dTMP kinase: tmk_1 (Prubr_10190), tmk_2 (Prubr_20710).
6. dTDP <=> dTTP. ATP + dTDP <=> ADP + dTTP (R02093, EC 2.7.4.6). Catalysed by nucleoside-diphosphate kinase: ndk.

[Reaction sequence 3]
1. IMP => Xanthosine 5'-phosphate. IMP + NAD+ + H2O <=> Xanthosine 5'-phosphate + NADH + H+ (R01130, EC 1.1.1.205). Catalysed by IMP dehydrogenase: guaB_1 (Prubr_15120), guaB_2 (Prubr_15130), Prubr_72930.
2. Xanthosine 5'-phosphate => GMP. ATP + Xanthosine 5'-phosphate + Ammonia <=> AMP + Diphosphate + GMP (R01230, EC 6.3.5.2). Catalysed by GMP synthase (glutamine-hydrolysing): guaA_2 (Prubr_15080). Alternatively: ATP + Xanthosine 5'-phosphate + L-Glutamine + H2O <=> AMP + Diphosphate + GMP + L-Glutamate (R01231, EC 6.3.5.2). Catalysed by GMP synthase (glutamine-hydrolysing): guaA_2.
3. GMP <=> GDP. ATP + GMP <=> ADP + GDP (R00332, EC 2.7.4.8). Catalysed by guanylate kinase: Prubr_16340, Prubr_49050.
4. GDP <=> GTP. ATP + GDP <=> ADP + GTP (R00330, EC 2.7.4.6). Catalysed by nucleoside-diphosphate kinase: ndk.

[Reaction sequence 4]
1. UMP <=> UDP. ATP + UMP <=> ADP + UDP (R00158, EC 2.7.4.22). Catalysed by uridylate kinase: pyrH (Prubr_40060).
2. UDP <=> UTP. ATP + UDP <=> ADP + UTP (R00156, EC 2.7.4.6). Catalysed by nucleoside-diphosphate kinase: ndk.
3. UTP => CTP. ATP + UTP + Ammonia <=> ADP + Orthophosphate + CTP (R00571, EC 6.3.4.2). Catalysed by CTP synthase: pyrG (Prubr_49760). Alternatively: ATP + UTP + L-Glutamine + H2O <=> ADP + Orthophosphate + CTP + L-Glutamate (R00573, EC 6.3.4.2). Catalysed by CTP synthase: pyrG.
4. CTP <=> CDP. ATP + CDP <=> ADP + CTP (R00570, EC 2.7.4.6). Catalysed by nucleoside-diphosphate kinase: ndk.

[Reaction sequence 5]
1. IMP => N6-(1,2-Dicarboxyethyl)-AMP. GTP + IMP + L-Aspartate <=> GDP + Orthophosphate + N6-(1,2-Dicarboxyethyl)-AMP (R01135, EC 6.3.4.4). Catalysed by adenylosuccinate synthase: purA_1 (Prubr_23530), purA_2 (Prubr_60130).
2. N6-(1,2-Dicarboxyethyl)-AMP => AMP. N6-(1,2-Dicarboxyethyl)-AMP <=> Fumarate + AMP (R01083, EC 4.3.2.2). Catalysed by adenylosuccinate lyase: Prubr_23430.
3. AMP <=> ADP. ATP + AMP <=> 2 ADP (R00127, EC 2.7.4.3). Catalysed by adenylate kinase: adk_1 (Prubr_15820), adk_2 (Prubr_55780).
4. ADP <=> ATP. ATP + NDP <=> ADP + Nucleoside triphosphate (R00331, EC 2.7.4.6). Catalysed by nucleoside-diphosphate kinase: ndk.

[Reaction sequence 6 (genes listed for only part of it)]
1. AMP => IMP. Reaction R00181. No gene is listed for this step.
2. IMP => Inosine. IMP + H2O <=> Inosine + Orthophosphate (R01126, EC 3.1.3.5). Catalysed by 5'-nucleotidase: Prubr_20580; 5'-nucleotidase: Prubr_01720; 5'/3'-nucleotidase: surE (Prubr_71010).
3. From the substrate of step 1: AMP => Adenosine. AMP + H2O <=> Adenosine + Orthophosphate (R00183, EC 3.1.3.5). Catalysed by 5'-nucleotidase: Prubr_20580; 5'-nucleotidase: Prubr_01720; 5'/3'-nucleotidase: surE.
4. Adenosine => Inosine. Adenosine + H2O <=> Inosine + Ammonia (R01560, EC 3.5.4.4). Catalysed by adenosine deaminase: add1 (Prubr_33630).
5. Inosine <=> Hypoxanthine. Inosine + Orthophosphate <=> Hypoxanthine + alpha-D-Ribose 1-phosphate (R01863, EC 2.4.2.1). Catalysed by purine-nucleoside phosphorylase: deoD (Prubr_28900).
6. Hypoxanthine => Xanthine. Reaction R01768 or R01769. No gene is listed for this step.
7. Xanthine => Urate. Reaction R02103 or R02107. No gene is listed for this step.

[Reaction sequence 7 (genes listed for only part of it)]
1. GMP => Guanosine. GMP + H2O <=> Guanosine + Orthophosphate (R01227, EC 3.1.3.5). Catalysed by 5'-nucleotidase: Prubr_20580; 5'-nucleotidase: Prubr_01720; 5'/3'-nucleotidase: surE.
2. Guanosine <=> Guanine. Guanosine + Orthophosphate <=> Guanine + alpha-D-Ribose 1-phosphate (R02147, EC 2.4.2.1). Catalysed by purine-nucleoside phosphorylase: deoD.
3. Guanine => Xanthine. Reaction R01676. No gene is listed for this step.
4. Xanthine => Urate. Reaction R02103 or R02107. No gene is listed for this step.

[Further reactions]
  Adenine <=> AMP. AMP + Diphosphate <=> Adenine + 5-Phospho-alpha-D-ribose 1-diphosphate (R00190, EC 2.4.2.7). Catalysed by adenine phosphoribosyltransferase: apt_1 (Prubr_24140), apt_2 (Prubr_48630).
  Hypoxanthine => IMP. IMP + Diphosphate <=> Hypoxanthine + 5-Phospho-alpha-D-ribose 1-diphosphate (R01132, EC 2.4.2.8). Catalysed by hypoxanthine phosphoribosyltransferase: hpt (Prubr_29790).
  GMP => IMP. IMP + Ammonia + NADP+ <=> GMP + NADPH + H+ (R01134, EC 1.7.1.7). Catalysed by GMP reductase: Prubr_34050.
  dGTP => Deoxyguanosine. dGTP + H2O <=> Deoxyguanosine + Triphosphate (R01856, EC 3.1.5.1). Catalysed by dGTPase: dgt_1 (Prubr_07670), dgt_2 (Prubr_47070).
  dGMP => Deoxyguanosine. dGMP + H2O <=> Deoxyguanosine + Orthophosphate (R01968, EC 3.1.3.5). Catalysed by 5'-nucleotidase: Prubr_20580; 5'-nucleotidase: Prubr_01720; 5'/3'-nucleotidase: surE.
  Deoxyguanosine <=> Guanine. Deoxyguanosine + Orthophosphate <=> Guanine + 2-Deoxy-D-ribose 1-phosphate (R01969, EC 2.4.2.1). Catalysed by purine-nucleoside phosphorylase: deoD.
  Guanine => GMP. GMP + Diphosphate <=> Guanine + 5-Phospho-alpha-D-ribose 1-diphosphate (R01229, EC 2.4.2.8). Catalysed by hypoxanthine phosphoribosyltransferase: hpt.
  dGMP <=> dGDP. ATP + dGMP <=> ADP + dGDP (R02090, EC 2.7.4.8). Catalysed by guanylate kinase: Prubr_16340, Prubr_49050.
  Uracil => UMP. UMP + Diphosphate <=> Uracil + 5-Phospho-alpha-D-ribose 1-diphosphate (R00966, EC 2.4.2.9). Catalysed by uracil phosphoribosyltransferase: upp (Prubr_33840); pyrimidine operon attenuation protein / uracil phosphoribosyltransferase: pyrR (Prubr_48960).
  UMP => Uridine. UMP + H2O <=> Uridine + Orthophosphate (R00963, EC 3.1.3.5). Catalysed by 5'-nucleotidase: Prubr_20580; 5'-nucleotidase: Prubr_01720; 5'/3'-nucleotidase: surE.
  Uridine => UMP. ATP + Uridine <=> ADP + UMP (R00964, EC 2.7.1.48). Catalysed by uridine kinase: Prubr_33640, Prubr_53550.
  Uridine => UMP. GTP + Uridine <=> GDP + UMP (R00968, EC 2.7.1.48). Catalysed by uridine kinase: Prubr_33640, Prubr_53550.
  CMP => Cytidine. CMP + H2O <=> Cytidine + Orthophosphate (R00511, EC 3.1.3.5). Catalysed by 5'-nucleotidase: Prubr_20580; 5'-nucleotidase: Prubr_01720; 5'/3'-nucleotidase: surE.
  Cytidine => CMP. ATP + Cytidine <=> ADP + CMP (R00513, EC 2.7.1.48). Catalysed by uridine kinase: Prubr_33640, Prubr_53550.
  CMP <=> CDP. ATP + CMP <=> ADP + CDP (R00512, EC 2.7.4.25). Catalysed by CMP/dCMP kinase: cmk (Prubr_49870).
  Cytidine => CMP. GTP + Cytidine <=> GDP + CMP (R00517, EC 2.7.1.48). Catalysed by uridine kinase: Prubr_33640, Prubr_53550.
  Cytidine => Uridine. Cytidine + H2O <=> Uridine + Ammonia (R01878, EC 3.5.4.5). Catalysed by cytidine deaminase: Prubr_33590.
  dUMP => dUDP. ATP + dUMP <=> ADP + dUDP (R02098, EC 2.7.4.9). Catalysed by dTMP kinase: tmk_1, tmk_2.
  dUMP => Deoxyuridine. dUMP + H2O <=> Deoxyuridine + Orthophosphate (R02102, EC 3.1.3.5). Catalysed by 5'-nucleotidase: Prubr_20580; 5'-nucleotidase: Prubr_01720; 5'/3'-nucleotidase: surE.
  Deoxyuridine => dUMP. ATP + Deoxyuridine <=> ADP + dUMP (R02099, EC 2.7.1.21). Catalysed by thymidine kinase: tdk (Prubr_60960).
  dCMP => Deoxycytidine. dCMP + H2O <=> Deoxycytidine + Orthophosphate (R01664, EC 3.1.3.5). Catalysed by 5'-nucleotidase: Prubr_20580; 5'-nucleotidase: Prubr_01720; 5'/3'-nucleotidase: surE.
  dCMP <=> dCDP. ATP + dCMP <=> ADP + dCDP (R01665, EC 2.7.4.25). Catalysed by CMP/dCMP kinase: cmk.
  Deoxycytidine => Deoxyuridine. Deoxycytidine + H2O <=> Deoxyuridine + Ammonia (R02485, EC 3.5.4.5). Catalysed by cytidine deaminase: Prubr_33590.
  dCTP => dUTP. dCTP + H2O <=> dUTP + Ammonia (R02325, EC 3.5.4.13). Catalysed by dCTP deaminase: dcd (Prubr_24210).
  dTMP => Thymidine. dTMP + H2O <=> Thymidine + Orthophosphate (R01569, EC 3.1.3.5). Catalysed by 5'-nucleotidase: Prubr_20580; 5'-nucleotidase: Prubr_01720; 5'/3'-nucleotidase: surE.
  Thymidine => dTMP. ATP + Thymidine <=> ADP + dTMP (R01567, EC 2.7.1.21). Catalysed by thymidine kinase: tdk.
  Thymidine <=> Thymine. Thymidine + Orthophosphate <=> Thymine + 2-Deoxy-D-ribose 1-phosphate (R01570, EC 2.4.2.4). Catalysed by thymidine phosphorylase: deoA (Prubr_33600).
  dTTP => dTMP. dTTP + H2O <=> dTMP + Diphosphate (R11323, EC 3.6.1.-). Catalysed by nucleoside triphosphate pyrophosphatase: Prubr_34080.
  Adenosine <=> AMP. ATP + Adenosine <=> ADP + AMP (R00185, EC 2.7.1.20). Catalysed by adenosine kinase: Prubr_04890.
  Adenosine <=> Adenine. Adenosine + Orthophosphate <=> Adenine + alpha-D-Ribose 1-phosphate (R01561, EC 2.4.2.1). Catalysed by purine-nucleoside phosphorylase: deoD.
  Xanthine => Xanthosine 5'-phosphate. Xanthosine 5'-phosphate + Diphosphate <=> Xanthine + 5-Phospho-alpha-D-ribose 1-diphosphate (R02142, EC 2.4.2.8). Catalysed by hypoxanthine phosphoribosyltransferase: hpt.
  Xanthosine 5'-phosphate => Xanthosine. Xanthosine 5'-phosphate + H2O <=> Xanthosine + Orthophosphate (R02719, EC 3.1.3.5). Catalysed by 5'-nucleotidase: Prubr_20580; 5'-nucleotidase: Prubr_01720; 5'/3'-nucleotidase: surE.
  Xanthosine <=> Xanthine. Xanthosine + Orthophosphate <=> Xanthine + alpha-D-Ribose 1-phosphate (R02297, EC 2.4.2.1). Catalysed by purine-nucleoside phosphorylase: deoD.
  UTP => UMP. UTP + H2O <=> UMP + Diphosphate (R00662, EC 3.6.1.-). Catalysed by nucleoside triphosphate pyrophosphatase: Prubr_34080.
  CTP => CMP. CTP + H2O <=> CMP + Diphosphate (R00515, EC 3.6.1.-). Catalysed by nucleoside triphosphate pyrophosphatase: Prubr_34080.
  XTP => Xanthosine 5'-phosphate. XTP + H2O <=> Xanthosine 5'-phosphate + Diphosphate (R02720, EC 3.6.1.66). Catalysed by XTP/dITP diphosphohydrolase: Prubr_12210.
  dIDP <=> dITP. ATP + dIDP <=> ADP + dITP (R03530, EC 2.7.4.6). Catalysed by nucleoside-diphosphate kinase: ndk.
  dITP => 2'-Deoxyinosine 5'-phosphate. dITP + H2O <=> 2'-Deoxyinosine 5'-phosphate + Diphosphate (R03531, EC 3.6.1.66). Catalysed by XTP/dITP diphosphohydrolase: Prubr_12210.
  2'-Deoxyinosine 5'-phosphate => Deoxyinosine. 2'-Deoxyinosine 5'-phosphate + H2O <=> Deoxyinosine + Orthophosphate (R12958, EC 3.1.3.5). Catalysed by 5'-nucleotidase: Prubr_20580; 5'-nucleotidase: Prubr_01720; 5'/3'-nucleotidase: surE.
  Deoxyinosine <=> Hypoxanthine. Deoxyinosine + Orthophosphate <=> Hypoxanthine + 2-Deoxy-D-ribose 1-phosphate (R02748, EC 2.4.2.1). Catalysed by purine-nucleoside phosphorylase: deoD.
  IDP <=> ITP. ATP + IDP <=> ADP + ITP (R00722, EC 2.7.4.6). Catalysed by nucleoside-diphosphate kinase: ndk.
  dAMP <=> dADP. ATP + dAMP <=> ADP + dADP (R01547, EC 2.7.4.3). Catalysed by adenylate kinase: adk_1, adk_2.
  dAMP => Deoxyadenosine. dAMP + H2O <=> Deoxyadenosine + Orthophosphate (R02088, EC 3.1.3.5). Catalysed by 5'-nucleotidase: Prubr_20580; 5'-nucleotidase: Prubr_01720; 5'/3'-nucleotidase: surE.
  Deoxyadenosine => Deoxyinosine. Deoxyadenosine + H2O <=> Deoxyinosine + Ammonia (R02556, EC 3.5.4.4). Catalysed by adenosine deaminase: add1.
  Deoxyadenosine <=> Adenine. Deoxyadenosine + Orthophosphate <=> Adenine + 2-Deoxy-D-ribose 1-phosphate (R02557, EC 2.4.2.1). Catalysed by purine-nucleoside phosphorylase: deoD.

This pathway is Nucleotide metabolism - Polymorphospora rubra.
KEGG pathway pry01232
Class: Pathway map

[Modules complete in this genome]
  Adenine ribonucleotide biosynthesis, IMP => ADP,ATP (M00049)
  Guanine ribonucleotide biosynthesis, IMP => GDP,GTP (M00050)
  Pyrimidine ribonucleotide biosynthesis, UMP => UDP/UTP,CDP/CTP (M00052)
  Deoxyribonucleotide biosynthesis, ADP/GDP/CDP/UDP => dATP/dGTP/dCTP/dUTP (M00053)
  Pyrimidine deoxyribonucleotide biosynthesis, UDP => dTTP (M00938)
